Nucleotide metabolism - Vreelandella sp. SM1641
KEGG pathway vrs01232
Organism: Vreelandella sp. SM1641 (Prokaryotes > Bacteria > other Gammaproteobacteria > Vreelandella)
Projected from a reference pathway through KEGG orthologs, so not all of it need apply to this organism.
Class: Pathway map

Deoxyribonucleotide biosynthesis, ADP/GDP/CDP/UDP => dATP/dGTP/dCTP/dUTP (module M00053, complete in this genome):
(1) ADP => dADP. dADP + Thioredoxin disulfide + H2O <=> Thioredoxin + ADP (R02017, EC 1.17.4.1). Catalysed by ribonucleoside-diphosphate reductase alpha chain: V8F66_00245, nrdE (V8F66_08700); ribonucleoside-diphosphate reductase beta chain: nrdF (V8F66_08705).
(2) dADP <=> dATP. ATP + dADP <=> ADP + dATP (R01137, EC 2.7.4.6). Catalysed by nucleoside-diphosphate kinase: ndk (V8F66_03075).
(3) New starting compound: GDP => dGDP. dGDP + Thioredoxin disulfide + H2O <=> GDP + Thioredoxin (R02019, EC 1.17.4.1). Catalysed by ribonucleoside-diphosphate reductase alpha chain: V8F66_00245, nrdE; ribonucleoside-diphosphate reductase beta chain: nrdF.
(4) dGDP <=> dGTP. ATP + dGDP <=> ADP + dGTP (R01857, EC 2.7.4.6). Catalysed by nucleoside-diphosphate kinase: ndk.
(5) New starting compound: CDP => dCDP. dCDP + Thioredoxin disulfide + H2O <=> Thioredoxin + CDP (R02024, EC 1.17.4.1). Catalysed by ribonucleoside-diphosphate reductase alpha chain: V8F66_00245, nrdE; ribonucleoside-diphosphate reductase beta chain: nrdF.
(6) dCDP <=> dCTP. ATP + dCDP <=> ADP + dCTP (R02326, EC 2.7.4.6). Catalysed by nucleoside-diphosphate kinase: ndk.
(7) New starting compound: UDP <=> dUDP. dUDP + Thioredoxin disulfide + H2O <=> Thioredoxin + UDP (R02018, EC 1.17.4.1). Catalysed by ribonucleoside-diphosphate reductase alpha chain: V8F66_00245, nrdE; ribonucleoside-diphosphate reductase beta chain: nrdF.
(8) dUDP <=> dUTP. ATP + dUDP <=> ADP + dUTP (R02331, EC 2.7.4.6). Catalysed by nucleoside-diphosphate kinase: ndk.

Pyrimidine deoxyribonucleotide biosynthesis, UDP => dTTP (module M00938, complete in this genome):
(1) UDP <=> dUDP. Reaction R02018 (V8F66_00245, nrdE, nrdF), as in step 7 of module M00053.
(2) dUDP <=> dUTP. Reaction R02331 (ndk), as in step 8 of module M00053.
(3) dUTP => dUMP. dUTP + H2O <=> dUMP + Diphosphate (R02100, EC 3.6.1.23). Catalysed by dUTP diphosphatase: dut (V8F66_02365).
(4) dUMP => dTMP. dUMP + 5,10-Methylenetetrahydrofolate <=> Dihydrofolate + dTMP (R02101, EC 2.1.1.45). Catalysed by thymidylate synthase: V8F66_06765.
(5) dTMP => dTDP. ATP + dTMP <=> ADP + dTDP (R02094, EC 2.7.4.9). Catalysed by dTMP kinase: tmk (V8F66_08640).
(6) dTDP <=> dTTP. ATP + dTDP <=> ADP + dTTP (R02093, EC 2.7.4.6). Catalysed by nucleoside-diphosphate kinase: ndk.

Guanine ribonucleotide biosynthesis, IMP => GDP,GTP (module M00050, complete in this genome):
(1) IMP => Xanthosine 5'-phosphate. IMP + NAD+ + H2O <=> Xanthosine 5'-phosphate + NADH + H+ (R01130, EC 1.1.1.205). Catalysed by IMP dehydrogenase: guaB (V8F66_03910).
(2) Xanthosine 5'-phosphate => GMP. ATP + Xanthosine 5'-phosphate + Ammonia <=> AMP + Diphosphate + GMP (R01230, EC 6.3.5.2). Catalysed by GMP synthase (glutamine-hydrolysing): guaA (V8F66_03915), V8F66_05030. Alternatively: ATP + Xanthosine 5'-phosphate + L-Glutamine + H2O <=> AMP + Diphosphate + GMP + L-Glutamate (R01231, EC 6.3.5.2). Catalysed by GMP synthase (glutamine-hydrolysing): guaA, V8F66_05030.
(3) GMP <=> GDP. ATP + GMP <=> ADP + GDP (R00332, EC 2.7.4.8). Catalysed by guanylate kinase: gmk (V8F66_21545).
(4) GDP <=> GTP. ATP + GDP <=> ADP + GTP (R00330, EC 2.7.4.6). Catalysed by nucleoside-diphosphate kinase: ndk.

Pyrimidine ribonucleotide biosynthesis, UMP => UDP/UTP,CDP/CTP (module M00052, complete in this genome):
(1) UMP <=> UDP. ATP + UMP <=> ADP + UDP (R00158, EC 2.7.4.22). Catalysed by uridylate kinase: pyrH (V8F66_02465).
(2) UDP <=> UTP. ATP + UDP <=> ADP + UTP (R00156, EC 2.7.4.6). Catalysed by nucleoside-diphosphate kinase: ndk.
(3) UTP => CTP. ATP + UTP + Ammonia <=> ADP + Orthophosphate + CTP (R00571, EC 6.3.4.2). Catalysed by CTP synthase: V8F66_03595. Alternatively: ATP + UTP + L-Glutamine + H2O <=> ADP + Orthophosphate + CTP + L-Glutamate (R00573, EC 6.3.4.2). Catalysed by CTP synthase: V8F66_03595.
(4) CTP <=> CDP. ATP + CDP <=> ADP + CTP (R00570, EC 2.7.4.6). Catalysed by nucleoside-diphosphate kinase: ndk.

Adenine ribonucleotide degradation, AMP => Urate (module M00958, complete in this genome):
(1) AMP => IMP. Reaction R00181. No gene is listed for this step.
(2) IMP => Inosine. IMP + H2O <=> Inosine + Orthophosphate (R01126, EC 3.1.3.5, 3.1.3.-). Catalysed by 5'/3'-nucleotidase: surE (V8F66_15800); GMP/IMP 5'-nucleotidase: yrfG (V8F66_06710).
(3) From the substrate of step 1: AMP => Adenosine. AMP + H2O <=> Adenosine + Orthophosphate (R00183, EC 3.1.3.5). Catalysed by 5'/3'-nucleotidase: surE.
(4) Adenosine => Inosine. Adenosine + H2O <=> Inosine + Ammonia (R01560, EC 3.5.4.4). Catalysed by purine-nucleoside/S-methyl-5'-thioadenosine phosphorylase / adenosine deaminase: pgeF (V8F66_17475).
(5) Inosine <=> Hypoxanthine. Inosine + Orthophosphate <=> Hypoxanthine + alpha-D-Ribose 1-phosphate (R01863, EC 2.4.2.1). Catalysed by purine-nucleoside phosphorylase: deoD (V8F66_05075); purine-nucleoside/S-methyl-5'-thioadenosine phosphorylase / adenosine deaminase: pgeF.
(6) Hypoxanthine => Xanthine. Hypoxanthine + NAD+ + H2O <=> Xanthine + NADH + H+ (R01768, EC 1.17.1.4). Catalysed by xanthine dehydrogenase YagR molybdenum-binding subunit: paoC (V8F66_02095), paoC (V8F66_20430); xanthine dehydrogenase YagS FAD-binding subunit: V8F66_02100, V8F66_20435; xanthine dehydrogenase small subunit: xdhA (V8F66_11540); xanthine dehydrogenase large subunit: xdhB (V8F66_11545); xanthine dehydrogenase YagT iron-sulfur-binding subunit: paoA (V8F66_02105), V8F66_20440.
(7) Xanthine => Urate. Xanthine + NAD+ + H2O <=> Urate + NADH + H+ (R02103, EC 1.17.1.4). Catalysed by xanthine dehydrogenase YagR molybdenum-binding subunit: paoC; xanthine dehydrogenase YagS FAD-binding subunit: V8F66_02100, V8F66_20435; xanthine dehydrogenase small subunit: xdhA; xanthine dehydrogenase large subunit: xdhB; xanthine dehydrogenase YagT iron-sulfur-binding subunit: paoA, V8F66_20440.

Adenine ribonucleotide biosynthesis, IMP => ADP,ATP (module M00049, complete in this genome):
(1) IMP => N6-(1,2-Dicarboxyethyl)-AMP. GTP + IMP + L-Aspartate <=> GDP + Orthophosphate + N6-(1,2-Dicarboxyethyl)-AMP (R01135, EC 6.3.4.4). Catalysed by adenylosuccinate synthase: V8F66_08105.
(2) N6-(1,2-Dicarboxyethyl)-AMP => AMP. N6-(1,2-Dicarboxyethyl)-AMP <=> Fumarate + AMP (R01083, EC 4.3.2.2). Catalysed by adenylosuccinate lyase: purB (V8F66_06130).
(3) AMP <=> ADP. ATP + AMP <=> 2 ADP (R00127, EC 2.7.4.3). Catalysed by adenylate kinase: adk (V8F66_16660).
(4) ADP <=> ATP. ATP + NDP <=> ADP + Nucleoside triphosphate (R00331, EC 2.7.4.6). Catalysed by nucleoside-diphosphate kinase: ndk.

Guanine ribonucleotide degradation, GMP => Urate (module M00959, complete in this genome):
(1) GMP => Guanosine. GMP + H2O <=> Guanosine + Orthophosphate (R01227, EC 3.1.3.5, 3.1.3.-). Catalysed by 5'/3'-nucleotidase: surE; GMP/IMP 5'-nucleotidase: yrfG.
(2) Guanosine <=> Guanine. Guanosine + Orthophosphate <=> Guanine + alpha-D-Ribose 1-phosphate (R02147, EC 2.4.2.1). Catalysed by purine-nucleoside phosphorylase: deoD; purine-nucleoside/S-methyl-5'-thioadenosine phosphorylase / adenosine deaminase: pgeF.
(3) Guanine => Xanthine. Guanine + H2O <=> Xanthine + Ammonia (R01676, EC 3.5.4.3). Catalysed by guanine deaminase: guaD (V8F66_11555).
(4) Xanthine => Urate. Reaction R02103 (paoC, V8F66_02100, V8F66_20435, xdhA, xdhB, paoA, V8F66_20440), as in step 7 of module M00958.

Further reactions:
* AMP => Adenine. AMP + H2O <=> Adenine + D-Ribose 5-phosphate (R00182, EC 3.2.2.4). Catalysed by pyrimidine/purine-5'-nucleotide nucleosidase: ppnN (V8F66_10440).
* Adenine <=> AMP. AMP + Diphosphate <=> Adenine + 5-Phospho-alpha-D-ribose 1-diphosphate (R00190, EC 2.4.2.7). Catalysed by adenine phosphoribosyltransferase: V8F66_11805.
* Adenine => Hypoxanthine. Adenine + H2O <=> Hypoxanthine + Ammonia (R01244, EC 3.5.4.2). Catalysed by adenine deaminase: V8F66_04005, V8F66_11590.
* Hypoxanthine => IMP. IMP + Diphosphate <=> Hypoxanthine + 5-Phospho-alpha-D-ribose 1-diphosphate (R01132, EC 2.4.2.8). Catalysed by hypoxanthine phosphoribosyltransferase: V8F66_11730.
* dGTP => Deoxyguanosine. dGTP + H2O <=> Deoxyguanosine + Triphosphate (R01856, EC 3.1.5.1). Catalysed by dGTPase: V8F66_01755.
* dGMP => Deoxyguanosine. dGMP + H2O <=> Deoxyguanosine + Orthophosphate (R01968, EC 3.1.3.5). Catalysed by 5'/3'-nucleotidase: surE.
* Deoxyguanosine <=> Guanine. Deoxyguanosine + Orthophosphate <=> Guanine + 2-Deoxy-D-ribose 1-phosphate (R01969, EC 2.4.2.1). Catalysed by purine-nucleoside phosphorylase: deoD.
* Guanine => GMP. GMP + Diphosphate <=> Guanine + 5-Phospho-alpha-D-ribose 1-diphosphate (R01229, EC 2.4.2.22, 2.4.2.8). Catalysed by hypoxanthine phosphoribosyltransferase: V8F66_11730; xanthine phosphoribosyltransferase: gpt (V8F66_11800).
* dGMP <=> dGDP. ATP + dGMP <=> ADP + dGDP (R02090, EC 2.7.4.8). Catalysed by guanylate kinase: gmk.
* CMP => Cytosine. CMP + H2O <=> Cytosine + D-Ribose 5-phosphate (R00510, EC 3.2.2.10). Catalysed by pyrimidine/purine-5'-nucleotide nucleosidase: ppnN.
* Cytosine => Uracil. Cytosine + H2O <=> Uracil + Ammonia (R00974, EC 3.5.4.1). Catalysed by cytosine/creatinine deaminase: codA (V8F66_18410).
* Uracil => UMP. UMP + Diphosphate <=> Uracil + 5-Phospho-alpha-D-ribose 1-diphosphate (R00966, EC 2.4.2.9). Catalysed by uracil phosphoribosyltransferase: upp (V8F66_11790).
* UMP => Uridine. UMP + H2O <=> Uridine + Orthophosphate (R00963, EC 3.1.3.5). Catalysed by 5'/3'-nucleotidase: surE.
* UMP => Uracil. UMP + H2O <=> Uracil + D-Ribose 5-phosphate (R12955, EC 3.2.2.10). Catalysed by pyrimidine/purine-5'-nucleotide nucleosidase: ppnN.
* CMP => Cytidine. CMP + H2O <=> Cytidine + Orthophosphate (R00511, EC 3.1.3.5). Catalysed by 5'/3'-nucleotidase: surE.
* CMP <=> CDP. ATP + CMP <=> ADP + CDP (R00512, EC 2.7.4.25). Catalysed by CMP/dCMP kinase: cmk (V8F66_10040).
* Cytidine => Uridine. Cytidine + H2O <=> Uridine + Ammonia (R01878, EC 3.5.4.5). Catalysed by cytidine deaminase: cdd (V8F66_05070).
* dUMP => dUDP. ATP + dUMP <=> ADP + dUDP (R02098, EC 2.7.4.9). Catalysed by dTMP kinase: tmk.
* dUMP => Deoxyuridine. dUMP + H2O <=> Deoxyuridine + Orthophosphate (R02102, EC 3.1.3.5). Catalysed by 5'/3'-nucleotidase: surE.
* dCMP => Deoxycytidine. dCMP + H2O <=> Deoxycytidine + Orthophosphate (R01664, EC 3.1.3.5). Catalysed by 5'/3'-nucleotidase: surE.
* dCMP <=> dCDP. ATP + dCMP <=> ADP + dCDP (R01665, EC 2.7.4.25). Catalysed by CMP/dCMP kinase: cmk.
* Deoxycytidine => Deoxyuridine. Deoxycytidine + H2O <=> Deoxyuridine + Ammonia (R02485, EC 3.5.4.5). Catalysed by cytidine deaminase: cdd.
* dCTP => dUTP. dCTP + H2O <=> dUTP + Ammonia (R02325, EC 3.5.4.13). Catalysed by dCTP deaminase: dcd (V8F66_11885).
* dTMP => Thymidine. dTMP + H2O <=> Thymidine + Orthophosphate (R01569, EC 3.1.3.5). Catalysed by 5'/3'-nucleotidase: surE.
* dTMP => Thymine. dTMP + H2O <=> Thymine + 2-Deoxy-D-ribose 1-phosphate (R12956, EC 3.2.2.10). Catalysed by pyrimidine/purine-5'-nucleotide nucleosidase: ppnN.
* Thymidine <=> Thymine. Thymidine + Orthophosphate <=> Thymine + 2-Deoxy-D-ribose 1-phosphate (R01570, EC 2.4.2.4). Catalysed by thymidine phosphorylase: deoA (V8F66_05085).
* dTTP => dTMP. dTTP + H2O <=> dTMP + Diphosphate (R11323, EC 3.6.1.9, 3.6.1.-). Catalysed by nucleoside triphosphate diphosphatase: mazG (V8F66_08855); nucleoside triphosphate pyrophosphatase: V8F66_08200.
* Adenosine <=> Adenine. Adenosine + Orthophosphate <=> Adenine + alpha-D-Ribose 1-phosphate (R01561, EC 2.4.2.1). Catalysed by purine-nucleoside phosphorylase: deoD; purine-nucleoside/S-methyl-5'-thioadenosine phosphorylase / adenosine deaminase: pgeF.
* Xanthine => Xanthosine 5'-phosphate. Xanthosine 5'-phosphate + Diphosphate <=> Xanthine + 5-Phospho-alpha-D-ribose 1-diphosphate (R02142, EC 2.4.2.22, 2.4.2.8). Catalysed by hypoxanthine phosphoribosyltransferase: V8F66_11730; xanthine phosphoribosyltransferase: gpt.
* Xanthosine 5'-phosphate => Xanthosine. Xanthosine 5'-phosphate + H2O <=> Xanthosine + Orthophosphate (R02719, EC 3.1.3.5). Catalysed by 5'/3'-nucleotidase: surE.
* Xanthosine <=> Xanthine. Xanthosine + Orthophosphate <=> Xanthine + alpha-D-Ribose 1-phosphate (R02297, EC 2.4.2.1). Catalysed by purine-nucleoside phosphorylase: deoD.
* ATP => AMP. ATP + H2O <=> AMP + Diphosphate (R00087, EC 3.6.1.9). Catalysed by nucleoside triphosphate diphosphatase: mazG.
* GTP => GMP. GTP + H2O <=> GMP + Diphosphate (R00426, EC 3.6.1.9). Catalysed by nucleoside triphosphate diphosphatase: mazG.
* UTP => UMP. UTP + H2O <=> UMP + Diphosphate (R00662, EC 3.6.1.9, 3.6.1.-). Catalysed by nucleoside triphosphate diphosphatase: mazG; nucleoside triphosphate pyrophosphatase: V8F66_08200.
* CTP => CMP. CTP + H2O <=> CMP + Diphosphate (R00515, EC 3.6.1.9, 3.6.1.-). Catalysed by nucleoside triphosphate diphosphatase: mazG; nucleoside triphosphate pyrophosphatase: V8F66_08200.
* XTP => Xanthosine 5'-phosphate. XTP + H2O <=> Xanthosine 5'-phosphate + Diphosphate (R02720, EC 3.6.1.66). Catalysed by XTP/dITP diphosphohydrolase: rdgB (V8F66_21940).
* dIDP <=> dITP. ATP + dIDP <=> ADP + dITP (R03530, EC 2.7.4.6). Catalysed by nucleoside-diphosphate kinase: ndk.
* dITP => 2'-Deoxyinosine 5'-phosphate. dITP + H2O <=> 2'-Deoxyinosine 5'-phosphate + Diphosphate (R03531, EC 3.6.1.66). Catalysed by XTP/dITP diphosphohydrolase: rdgB.
* 2'-Deoxyinosine 5'-phosphate => Deoxyinosine. 2'-Deoxyinosine 5'-phosphate + H2O <=> Deoxyinosine + Orthophosphate (R12958, EC 3.1.3.5). Catalysed by 5'/3'-nucleotidase: surE.
* Deoxyinosine <=> Hypoxanthine. Deoxyinosine + Orthophosphate <=> Hypoxanthine + 2-Deoxy-D-ribose 1-phosphate (R02748, EC 2.4.2.1). Catalysed by purine-nucleoside phosphorylase: deoD.
* IDP <=> ITP. ATP + IDP <=> ADP + ITP (R00722, EC 2.7.4.6). Catalysed by nucleoside-diphosphate kinase: ndk.
* dAMP <=> dADP. ATP + dAMP <=> ADP + dADP (R01547, EC 2.7.4.3). Catalysed by adenylate kinase: adk.
* dAMP => Deoxyadenosine. dAMP + H2O <=> Deoxyadenosine + Orthophosphate (R02088, EC 3.1.3.5). Catalysed by 5'/3'-nucleotidase: surE.
* Deoxyadenosine <=> Adenine. Deoxyadenosine + Orthophosphate <=> Adenine + 2-Deoxy-D-ribose 1-phosphate (R02557, EC 2.4.2.1). Catalysed by purine-nucleoside phosphorylase: deoD.

Modules complete in this genome:
* Adenine ribonucleotide biosynthesis, IMP => ADP,ATP (M00049)
* Guanine ribonucleotide biosynthesis, IMP => GDP,GTP (M00050)
* Pyrimidine ribonucleotide biosynthesis, UMP => UDP/UTP,CDP/CTP (M00052)
* Deoxyribonucleotide biosynthesis, ADP/GDP/CDP/UDP => dATP/dGTP/dCTP/dUTP (M00053)
* Pyrimidine deoxyribonucleotide biosynthesis, UDP => dTTP (M00938)
* Guanine ribonucleotide degradation, GMP => Urate (M00959)
* Adenine ribonucleotide degradation, AMP => Urate (M00958)
